1200751.0 (lanl/friendlyNets): Valine, leucine and isoleucine degradation
Organism: Ruminococcaceae bacterium P7
4 reactions and 2 genes.
The model file names no subsystems; reactions are grouped by the subsystem or pathway that their identifiers have in BiGG, VMH, KEGG or MetaCyc, so a group may be only a fragment of its pathway.

reaction | equation | compartment | EC | gene rule | PMID
rxn01355_c0: Propanoyl-CoA:carbon-dioxide ligase (ADP-forming) | Propionyl-CoA + ATP + H2CO3 → D-methylmalonyl-CoA + ADP + Phosphate + H+ | cytosol | 6.4.1.3 | SCX12620.1 | -
rxn01575_c0: L-Isoleucine:2-oxoglutarate aminotransferase | L-Isoleucine + 2-Oxoglutarate ⇌ 3MOP + L-Glutamate | cytosol | 2.6.1.42 | SCX31915.1 | -
rxn00903_c0: L-Valine:2-oxoglutarate aminotransferase | L-Valine + 2-Oxoglutarate ⇌ L-Glutamate + 3-Methyl-2-oxobutanoate | cytosol | 2.6.1.42, 2.6.1.6 | SCX31915.1 | -
rxn00806_c0: L-Leucine:2-oxoglutarate aminotransferase | 2-Oxoglutarate + L-Leucine ⇌ 4MOP + L-Glutamate | cytosol | 2.6.1.42, 2.6.1.6, 2.6.1.67 | SCX31915.1 | -